# Cardiolipin Biosynthesis CL(16:1(9Z)/18:1(9Z)/20:4(8Z,11Z,14Z,17Z)/20:5(5Z,8Z,11Z,14Z,17Z)) (SMP0084151, PW085169)

Organism: Caenorhabditis elegans
Category: Metabolic

## Reactions and transport
1. NADH + Dihydroxyacetone phosphate + Hydrogen Ion => NAD + Glycerol 3-phosphate; catalysed by Glycerol-3-phosphate dehydrogenase [NAD(+)], cytoplasmic (gpdh-2)
2. Palmitoleyl-CoA + Glycerol 3-phosphate => Coenzyme A + LPA(16:1(9Z)/0:0); catalysed by Probable glycerol-3-phosphate acyltransferase, mitochondrial (acl-6)
3. LPA(16:1(9Z)/0:0) + Oleoyl-CoA => Coenzyme A + PA(16:1(9Z)/18:1(9Z)); catalysed by Putative 1-acyl-sn-glycerol-3-phosphate acyltransferase acl-1 (acl-1)
4. Transport: PA(16:1(9Z)/18:1(9Z)) [Mitochondrial Outer Membrane] => PA(16:1(9Z)/18:1(9Z)) [Mitochondrial Inner Membrane]
5. PA(16:1(9Z)/18:1(9Z)) + Cytidine triphosphate => Pyrophosphate + CDP-DG(16:1(9Z)/18:1(9Z)); catalysed by Phosphatidate cytidylyltransferase (cdgs-1); EC 2.7.7.41
6. Glycerol 3-phosphate + CDP-DG(16:1(9Z)/18:1(9Z)) => Cytidine monophosphate + PGP(16:1(9Z)/18:1(9Z)); catalysed by CDP-diacylglycerol--glycerol-3-phosphate 3-phosphatidyltransferase (pgs-1); EC 2.7.8.5
7. Water + PGP(16:1(9Z)/18:1(9Z)) => PG(16:1(9Z)/18:1(9Z)) + Phosphate; catalysed by Uncharacterized protein (F13D11.3)
8. PG(16:1(9Z)/18:1(9Z)) + CDP-DG(20:4(8Z,11Z,14Z,17Z)/20:5(5Z,8Z,11Z,14Z,17Z)) => Cytidine monophosphate + CL(16:1(9Z)/18:1(9Z)/20:4(8Z,11Z,14Z,17Z)/20:5(5Z,8Z,11Z,14Z,17Z)); catalysed by Probable cardiolipin synthase (CMP-forming) (crls-1)

## Linked pathways
Glycolysis via Dihydroxyacetone phosphate

## Proteins
Probable glycerol-3-phosphate dehydrogenase 2 (gpdh-2, P34517); Probable cardiolipin synthase (CMP-forming) (crls-1, O01916); Uncharacterized protein (F13D11.3, Q19388); CDP-diacylglycerol--glycerol-3-phosphate 3-phosphatidyltransferase (pgs-1, Q9BL79); Phosphatidate cytidylyltransferase (cdgs-1, P53439); Putative 1-acyl-sn-glycerol-3-phosphate acyltransferase acl-1 (acl-1, Q93841); Probable glycerol-3-phosphate acyltransferase, mitochondrial (acl-6, Q22949)

## Metabolites
CDP-DG(16:1(9Z)/18:1(9Z)); CDP-DG(20:4(8Z,11Z,14Z,17Z)/20:5(5Z,8Z,11Z,14Z,17Z)); CL(16:1(9Z)/18:1(9Z)/20:4(8Z,11Z,14Z,17Z)/20:5(5Z,8Z,11Z,14Z,17Z)); Coenzyme A; Cytidine monophosphate; Cytidine triphosphate; Dihydroxyacetone phosphate; Glycerol 3-phosphate; Hydrogen Ion; LPA(16:1(9Z)/0:0); NAD; NADH; Oleoyl-CoA; PA(16:1(9Z)/18:1(9Z)); PG(16:1(9Z)/18:1(9Z)); PGP(16:1(9Z)/18:1(9Z)); Palmitoleyl-CoA; Phosphate; Pyrophosphate; Water

## Description
Cardiolipin (CL) is an important component of the inner mitochondrial membrane where it constitutes about 20% of the total lipid composition. It is essential for the optimal function of numerous enzymes that are involved in mitochondrial energy metabolism (Wikipedia). Cardiolipin biosynthesis occurs mainly in the mitochondria, but there also exists an alternative synthesis route for CDP-diacylglycerol that takes place in the endoplasmic reticulum. This second route may supplement this pathway. All membrane-localized enzymes are coloured dark green in the image. First, dihydroxyacetone phosphate (or glycerone phosphate) from glycolysis is used by the cytosolic enzyme glycerol-3-phosphate dehydrogenase [NAD(+)] to synthesize sn-glycerol 3-phosphate. Second, the mitochondrial outer membrane enzyme glycerol-3-phosphate acyltransferase esterifies an acyl-group to the sn-1 position of sn-glycerol 3-phosphate to form 1-acyl-sn-glycerol 3-phosphate (lysophosphatidic acid or LPA). Third, the enzyme 1-acyl-sn-glycerol-3-phosphate acyltransferase converts LPA into phosphatidic acid (PA or 1,2-diacyl-sn-glycerol 3-phosphate) by esterifying an acyl-group to the sn-2 position of the glycerol backbone. PA is then transferred to the inner mitochondrial membrane to continue cardiolipin synthesis. Fourth, magnesium-dependent phosphatidate cytidylyltransferase catalyzes the conversion of PA into CDP-diacylglycerol. Fifth, CDP-diacylglycerol--glycerol-3-phosphate 3-phosphatidyltransferase synthesizes phosphatidylglycerophosphate (PGP). Sixth, phosphatidylglycerophosphatase and protein-tyrosine phosphatase dephosphorylates PGP to form phosphatidylglycerol (PG). Last, cardiolipin synthase catalyzes the synthesis of cardiolipin by transferring a phosphatidyl group from a second CDP-diacylglycerol to PG.